One subsystem of EMBL GEMs Acidipropionibacterium acidipropionici CGMCC 1 2230, a genome-scale metabolic model of Acidipropionibacterium acidipropionici CGMCC 1 2230: 3 reactions and 1 gene.
The model file names no subsystems; reactions are grouped by the subsystem or pathway that their identifiers have in BiGG, VMH, KEGG or MetaCyc, so a group may be only a fragment of its pathway.

reaction | equation | compartment | EC | gene rule | PMID
4-hydroxybenzoate--coenzyme A ligase | 4-Hydroxybenzoate + ATP + Coenzyme A -> AMP + Diphosphate + 4 hydroxybenoyl CoA | cytosol | 6.2.1.27 | - | -
Succinyl:4-hydroxybenzoate CoA transferase | 4-Hydroxybenzoate + Succinyl-CoA <-> Succinate + 4 hydroxybenoyl CoA | cytosol | - | ASQ49_RS13055 | -
Succinyl:benzoate CoA transferase | 4 H+ + Succinyl-CoA + Benzoate <-> Succinate + Benzoyl-CoA | cytosol | - | ASQ49_RS13055 | -

Subsystem: Aromatic Compound degradation